Cardiolipin Biosynthesis CL(a-13:0/i-14:0/i-14:0/25:0) (PW524274)

Organism: Mus musculus
Category: Metabolic
Propagated by homology from PW398252

Summary:
Cardiolipin (CL) is an important component of the inner mitochondrial membrane where it constitutes about 20% of the total lipid composition. It is essential for the optimal function of numerous enzymes that are involved in mitochondrial energy metabolism (Wikipedia). Cardiolipin biosynthesis occurs mainly in the mitochondria, but there also exists an alternative synthesis route for CDP-diacylglycerol that takes place in the endoplasmic reticulum. This second route may supplement this pathway. All membrane-localized enzymes are coloured dark green in the image. First, dihydroxyacetone phosphate (or glycerone phosphate) from glycolysis is used by the cytosolic enzyme glycerol-3-phosphate dehydrogenase [NAD(+)] to synthesize sn-glycerol 3-phosphate. Second, the mitochondrial outer membrane enzyme glycerol-3-phosphate acyltransferase esterifies an acyl-group to the sn-1 position of sn-glycerol 3-phosphate to form 1-acyl-sn-glycerol 3-phosphate (lysophosphatidic acid or LPA). Third, the enzyme 1-acyl-sn-glycerol-3-phosphate acyltransferase converts LPA into phosphatidic acid (PA or 1,2-diacyl-sn-glycerol 3-phosphate) by esterifying an acyl-group to the sn-2 position of the glycerol backbone. PA is then transferred to the inner mitochondrial membrane to continue cardiolipin synthesis. Fourth, magnesium-dependent phosphatidate cytidylyltransferase catalyzes the conversion of PA into CDP-diacylglycerol. Fifth, CDP-diacylglycerol--glycerol-3-phosphate 3-phosphatidyltransferase synthesizes phosphatidylglycerophosphate (PGP). Sixth, phosphatidylglycerophosphatase and protein-tyrosine phosphatase dephosphorylates PGP to form phosphatidylglycerol (PG). Last, cardiolipin synthase catalyzes the synthesis of cardiolipin by transferring a phosphatidyl group from a second CDP-diacylglycerol to PG. It requires a divalent metal cation cofactor.

Reactions among these elements:
1. Dihydroxyacetone phosphate + NADH => Glycerol 3-phosphate + NAD; catalyst: Glycerol-3-phosphate dehydrogenase [NAD(+)], cytoplasmic (Gpd1)
2. Anteisotridecanoyl-CoA + Glycerol 3-phosphate => Coenzyme A + LysoPA(a-13:0/0:0); catalyst: Glycerol-3-phosphate acyltransferase
3. LysoPA(a-13:0/0:0) + Isotetradecanoyl-CoA => PA(a-13:0/i-14:0) + Coenzyme A; catalyst: 1-Acyl-sn-glycerol-3-phosphate acyltransferase epsilon
4. Cytidine triphosphate + PA(a-13:0/i-14:0) => Pyrophosphate + CDP-DG(a-13:0/i-14:0); catalyst: Phosphatidate cytidylyltransferase 2
5. CDP-DG(a-13:0/i-14:0) + Glycerol 3-phosphate => PGP(a-13:0/i-14:0) + Cytidine monophosphate; catalyst: CDP-diacylglycerol--glycerol-3-phosphate 3-phosphatidyltransferase, mitochondrial

Proteins:
Glycerol-3-phosphate dehydrogenase [NAD(+)], cytoplasmic (Gpd1, P13707); Glycerol-3-phosphate dehydrogenase [NAD(+)], cytoplasmic (Gpd1, Q5DTS5); 1-Acyl-sn-glycerol-3-phosphate acyltransferase epsilon (Agpat5, Q9D1E8); 1-acyl-sn-glycerol-3-phosphate acyltransferase epsilon (Agpat5, Q8CGN6); Phosphatidate cytidylyltransferase 2 (Cds2, Q99L43); Phosphatidate cytidylyltransferase 2 (Cds2, Q6NSU1); CDP-diacylglycerol--glycerol-3-phosphate 3-phosphatidyltransferase, mitochondrial (Pgs1, Q8BHF7); CDP-diacylglycerol--glycerol-3-phosphate 3-phosphatidyltransferase, mitochondrial (Pgs1, Q8R4R7); Phosphatidylglycerophosphatase and protein-tyrosine phosphatase 1 (Ptpmt1, Q66GT5); Phosphatidylglycerophosphatase and protein-tyrosine phosphatase 1 (Ptpmt1, Q9D622); Glycerol-3-phosphate acyltransferase; Cardiolipin synthase

Genes in the diagram:
Gpam, Crls1

Metabolites:
Anteisotridecanoyl-CoA; CDP-DG(a-13:0/i-14:0); Coenzyme A; Cytidine monophosphate; Cytidine triphosphate; Dihydroxyacetone phosphate; Glycerol 3-phosphate; Hydrogen Ion; Isotetradecanoyl-CoA; LysoPA(a-13:0/0:0); NAD; NADH; PA(a-13:0/i-14:0); PG(16:0/16:0); PGP(a-13:0/i-14:0); Phosphate; Pyrophosphate; Water